TCA cycle IV (2-oxoglutarate decarboxylase) in an organism or community that the file does not name
Subsystem of MAGs_co_8030 (ParkinsonLab/ChickenGIT_modeling), a genome-scale metabolic model of an organism or community that the file does not name. It holds 9 reactions and 2 genes.

- CO2 + Succinatesemialdehyde-thiamindiphosphateanion => H+ + TPP + 2-Oxoglutarate in the cytosol. alpha-ketoglutarate decarboxylase (EC 4.1.1.71), encoded by MAGs_co_8030_fna2_22432_20774.
- H+ + 2-Oxoglutarate => CO2 + 4-Oxobutanoate in the cytosol. 2-Oxoglutarate carboxy-lyase (EC 4.1.1.71), encoded by MAGs_co_8030_fna2_22432_20774.
- H+ + 2-Oxoglutarate + Isochorismate => CO2 + Pyruvate + SHCHC in the cytosol. menaquinone biosynthesis protein-related (EC 4.1.1.71), encoded by MAGs_co_8030_fna2_22432_20774.
- Fumarate + Menaquinol 8 => Succinate + Menaquinone 8 in the cytosol. fumarate reductase (EC 1.3.5.1), no gene assigned.
- Succinate + Ubiquinone-8 => Fumarate + Ubiquinol-8 in the cytosol. fumarate reductase complex (i.e. FRD, involved in anaerobic respiration, repressed in aerobic respiration) (EC 1.3.5.1), encoded by MAGs_co_8030_fna2_61499_63103.
- Fumarate + 2-Demethylmenaquinol 8 => Succinate + 2-Demethylmenaquinone 8 in the cytosol. fumarate reductase (EC 1.3.5.1), no gene assigned.
- Succinate + Ubiquinone-6 => Fumarate + Ubiquinol-6 in the cytosol. Succinic dehydrogenase (EC 1.3.5.1), encoded by MAGs_co_8030_fna2_61499_63103.
- Fumarate [cytosol] + mql7 [extracellular space] <=> Succinate [cytosol] + Menaquinone 7 [extracellular space]. succinate dehydrogenase (menaquinol 7:0 proton) (EC 1.3.5.1), no gene assigned.
- Fumarate [cytosol] + methymenaquinol 7 [extracellular space] => Succinate [cytosol] + methylmenaquinone 7 [extracellular space]. succinate dehydrogenase (methylmenaquinol 7: 0proton) (EC 1.3.5.1), no gene assigned.

Genes: MAGs_co_8030_fna2_22432_20774, MAGs_co_8030_fna2_61499_63103